Cofactor and Prosthetic Group Biosynthesis in an organism or community that the file does not name
Subsystem of iCTH669 (Wheaties91/ctherm_tsacch_coculture), a genome-scale metabolic model of an organism or community that the file does not name. It holds 65 reactions and 77 genes.
The model file names no subsystems; reactions are grouped by the subsystem or pathway that their identifiers have in BiGG, VMH, KEGG or MetaCyc, so a group may be only a fragment of its pathway.

reaction | equation | compartment | EC | gene rule | PMID
PPBNGS: Porphobilinogen synthase | 2 5 Aminolevulinate c → 2 H2O_c + H plus c + Porphobilinogen_c | cytosol | 4.2.1.24 | GenBank_Porphobilinogen_synthase_Clo1313_0112 | -
HMBS: Hydroxymethylbilane synthase | H2O_c + 4 Porphobilinogen_c → Hydroxymethylbilane_c + 4 NH3_c | cytosol | 2.5.1.61 | GenBank_porphobilinogen_deaminase_Clo1313_0110 | -
PPGPPDP: Guanosine-3',5'-bis(diphosphate) 3'-diphosphatase | H2O_c + Guanosine 3 5 bisdiphosphate c → GDP_c + PPi_c | cytosol | 3.1.7.2 | GenBank_pppGpp_synthetase_I,_SpoT/RelA_Clo1313_0909 | -
NMNAT: Nicotinamide-nucleotide adenylyltransferase | ATP_c + H plus c + Nicotinamide ribonucleotide c ⇌ NAD_c + PPi_c | cytosol | 2.7.7.1, 2.7.7.18 | GenBank_nicotinate_nicotinamide_nucleotide_adenylyltransferase_Clo1313_1016 or GenBank_cytidyltransferase__related_domain_protein_Clo1313_0365 | -
NADK: NAD kinase | ATP_c + NAD_c → ADP_c + H plus c + NADP_c | cytosol | 2.7.1.22 | GenBank_cytidyltransferase__related_domain_protein_Clo1313_0365 | -
FMNAT: FMN adenylyltransferase | ATP_c + H plus c + FMN_c → FAD_c + PPi_c | cytosol | 2.7.7.2 | GenBank_riboflavin_biosynthesis_protein_RibF_Clo1313_1229 | -
ACBIPGT: Adenosyl cobinamide phosphate guanyltransferase | Adenosyl cobinamide phosphate c + GTP_c ⇌ Adenosylcobinamide GDP c + PPi_c | cytosol | 2.7.7.62, 2.7.1.156 | GenBank_Adenosylcobinamide__phosphate_guanylyltransferase_Clo1313_0702 | -
ADOCBLS: Adenosylcobalamin 5'-phosphate synthase | Adenosylcobinamide GDP c + alpha Ribazole c → adenosylcobalamine aka vitain b12 aka coenzyme b12 + GMP_c + H plus c | cytosol | 2.7.8.26 | GenBank_cobalamin_5'__phosphate_synthase_Clo1313_0703 | -
ASP1DC: Aspartate 1-decarboxylase | L Aspartate c + H plus c → beta Alanine c + CO2_c | cytosol | 4.1.1.11, 4.1.1.15 | GenBank_aspartate_1__decarboxylase_Clo1313_1318 | -
PANTS: Pantothenate synthase | beta Alanine c + ATP_c + Pantoate_c → AMP_c + H plus c + R-pantothenate + PPi_c | cytosol | 6.3.2.1 | GenBank_pantoate/beta__alanine_ligase_Clo1313_1317 | -
DHFR: Dihydrofolate reductase | Dihydrofolate_c + H plus c + NADPH_c → NADP_c + Tetrahydrofolate_c | cytosol | 1.5.1.3 | GenBank_dihydrofolate_reductase_region_Clo1313_1031 or GenBank_dipicolinate_synthase_subunit_A_Clo1313_1801 | -
SHCHF: Sirohydrochlorin ferrochelatase | 2 H plus c + Siroheme_c ⇌ Fe2 plus c + Sirochlorin_c | cytosol | 4.99.1.4 | GenBank_siroheme_synthase_Clo1313_0109 | -
AOXSr: 8-amino-7-oxononanoate synthase | L Alanine c + H plus c + Pimeloyl CoA c ⇌ 8 Amino 7 oxononanoate c + CO2_c + CoA_c | cytosol | 2.3.1.47 | GenBank_8__amino__7__oxononanoate_synthase_Clo1313_2210 | -
AMAOTr: Adenosylmethionine-8-amino-7-oxononanoate transaminase | 8 Amino 7 oxononanoate c + S Adenosyl L methionine c ⇌ S Adenosyl 4 methylthio 2 oxobutanoate c + 7 8 Diaminononanoate c | cytosol | 2.6.1.62 | GenBank_adenosylmethionine__8__amino__7__oxononanoate_aminotransferase_Clo1313_2207 | -
DBTS: Dethiobiotin synthase | ATP_c + CO2_c + 7 8 Diaminononanoate c → ADP_c + Dethiobiotin_c + 3 H plus c + Phosphate_c | cytosol | 6.3.3.3 | GenBank_dethiobiotin_synthase_Clo1313_2211 | -
PPCDC: Phosphopantothenoylcysteine decarboxylase | R 4 Phosphopantothenoyl L cysteine c + H plus c → CO2_c + Phosphopantetheine_c | cytosol | 4.1.1.36 | GenBank_phosphopantothenoylcysteine_decarboxylase/phosphopantothenate/cysteine_ligase_Clo1313_0943 | -
NNDPR: Nicotinate-nucleotide diphosphorylase (carboxylating) | H plus c + 5-Phospho-alpha-D-ribose 1-diphosphate + Quinolinate_c → CO2_c + Nicotinate ribonucleotide c + PPi_c | cytosol | 2.4.2.19 | GenBank_nicotinate__nucleotide_pyrophosphorylase_Clo1313_3017 | -
NNDMBRT: Nicotinate-nucleotide dimethylbenzimidazole phosphoribosyltransferase | Dimethylbenzimidazole_c + Nicotinate ribonucleotide c → alpha Ribazole 5 phosphate c + H plus c + Niacin_c | cytosol | 2.4.2.21 | GenBank_nicotinate__nucleotide/dimethylbenzimidazole_phosphoribosyltransferase_Clo1313_0960 | -
RZ5PP: Alpha-ribazole 5-phosphate phosphatase | alpha Ribazole 5 phosphate c + H2O_c → Phosphate_c + alpha Ribazole c | cytosol | 3.1.3.73 | GenBank_Phosphoglycerate_mutase_Clo1313_1517 or GenBank_Phosphoglycerate_mutase_Clo1313_1271 or GenBank_alpha__ribazole_phosphatase_Clo1313_0704 or GenBank_Phosphoglycerate_mutase_Clo1313_0080 | -
APRAUR: 5-amino-6-(5-phosphoribosylamino)uracil reductase | 5 Amino 6 5 phosphoribosylaminouracil c + H plus c + NADPH_c → 5 Amino 6 5 phosphoribitylaminouracil c + NADP_c | cytosol | 1.1.1.193 | GenBank_riboflavin_biosynthesis_protein_RibD_Clo1313_2127 | -
PMDPHT: pyrimidine phosphatase | 5 Amino 6 5 phosphoribitylaminouracil c + H2O_c → 4 1 D Ribitylamino 5 aminouracil c + Phosphate_c | cytosol | 3.1.3.104, 3.1.3.- | GenBank_polynucleotide_adenylyltransferase/metal_dependent_phosphohydrolase_Clo1313_0859 or GenBank_HAD_superfamily_subfamily_IIIA_phosphatase,_TIGR01668_Clo1313_1365 or GenBank_CBS_domain_containing_protein_Clo1313_1539 | -
DHPPDA2: Diaminohydroxyphosphoribosylaminopryrimidine deaminase (25drapp) | 2 5 Diamino 6 5 phosphoribosylamino 4 pyrimidineone c + H2O_c + H plus c → 5 Amino 6 5 phosphoribosylaminouracil c + NH3_c | cytosol | 3.5.4.26 | GenBank_riboflavin_biosynthesis_protein_RibD_Clo1313_2127 | -
GLUTRR: Glutamyl-tRNA reductase | L Glutamyl tRNA Glu c + H plus c + NADPH_c → L Glutamate1 semialdehyde c + NADP_c + tRNA Glu c | cytosol | 1.2.1.70 | GenBank_Glutamyl__tRNA_reductase_Clo1313_0108 | -
G1SAT: Glutamate-1-semialdehyde aminotransferase | 5 Aminolevulinate c ⇌ L Glutamate1 semialdehyde c | cytosol | 5.4.3.8 | GenBank_glutamate__1__semialdehyde__2,1__aminomutase_Clo1313_0113 | -
GLUTRS: Glutamyl-tRNA synthetase | ATP_c + L Glutamate c + tRNA Glu c → AMP_c + L Glutamyl tRNA Glu c + PPi_c | cytosol | 6.1.1.17, 6.1.1.24 | GenBank_glutamyl__tRNA_synthetase_Clo1313_1578 | -
ADOCBIK: Adenosyl cobinamide kinase | Adenosyl cobinamide c + ATP_c + 2 H plus c → Adenosyl cobinamide phosphate c + ADP_c | cytosol | 2.7.1.156 | GenBank_Adenosylcobinamide__phosphate_guanylyltransferase_Clo1313_0702 | -
DXPS: 1-deoxy-D-xylulose 5-phosphate synthase | Glyceraldehyde3 phosphate c + H plus c + Pyruvate_c → CO2_c + 1 deoxy D xylulose5 phosphate c | cytosol | 2.2.1.7 | GenBank_deoxyxylulose__5__phosphate_synthase_Clo1313_1393 | -
IPDPS: 1-hydroxy-2-methyl-2-(E)-butenyl 4-diphosphate reductase (ipdp) | 1 Hydroxy 2 methyl 2 butenyl 4 diphosphate c + 2 H plus c + NADH_c → H2O_c + Isopentenyl diphosphate c + NAD_c | cytosol | 1.17.1.2 | GenBank_hydroxymethylbutenyl_pyrophosphate_reductase_Clo1313_1510 | -
GTPCII2: GTP cyclohydrolase II (25drapp) | GTP_c + 3 H2O_c → 2 5 Diamino 6 5 phosphoribosylamino 4 pyrimidineone c + Formate_c + 2 H plus c + PPi_c | cytosol | 3.5.4.25 | GenBank_3,4__dihydroxy__2__butanone_4__phosphate_synthase_Clo1313_2125 | -
DMPPS: 1-hydroxy-2-methyl-2-(E)-butenyl 4-diphosphate reductase (dmpp) | 1 Hydroxy 2 methyl 2 butenyl 4 diphosphate c + H plus c + NADH_c → DMAPP_c + H2O_c + NAD_c | cytosol | 1.17.1.2 | GenBank_hydroxymethylbutenyl_pyrophosphate_reductase_Clo1313_1510 | -
DMATT: Dimethylallyltranstransferase | DMAPP_c + Isopentenyl diphosphate c → Geranyl diphosphate c + H plus c + PPi_c | cytosol | 2.5.1.1 | GenBank_Polyprenyl_synthetase_Clo1313_1390 | -
GRTT: Geranyltranstransferase | Geranyl diphosphate c + Isopentenyl diphosphate c → Farnesyldiphosphate_c + PPi_c | cytosol | 2.5.1.10 | GenBank_Polyprenyl_synthetase_Clo1313_1390 | -
UDCPDPS: Undecaprenyl diphosphate synthase | Farnesyldiphosphate_c + 8 Isopentenyl diphosphate c → 8 H plus c + 8 PPi_c + Bactoprenyl diphosphate c | cytosol | 2.5.1.31 | GenBank_undecaprenyl_diphosphate_synthase_Clo1313_1214 | -
DPR: 2-dehydropantoate 2-reductase | 2 Dehydropantoate c + H plus c + NADPH_c → NADP_c + Pantoate_c | cytosol | 1.1.1.169 | - | -
OCTDPS: Octaprenyl pyrophosphate synthase | Farnesyldiphosphate_c + 5 Isopentenyl diphosphate c → 5 H plus c + Farnesylfarnesylgeraniol_c + 5 PPi_c | cytosol | 2.5.1.90 | GenBank_Polyprenyl_synthetase_Clo1313_1673 | -
DHNAOT4: 1,4-dihydroxy-2-naphthoate octaprenyltransferase | 1 4 Dihydroxy 2 naphthoate c + Farnesylfarnesylgeraniol_c → 2dmmq7_c + CO2_c + H plus c + PPi_c | cytosol | 2.5.1.74 | GenBank_UbiA_prenyltransferase_Clo1313_0592 | -
MOHMT: 3-methyl-2-oxobutanoate hydroxymethyltransferase | 3 Methyl 2 oxobutanoate c + H2O_c + 5 10 Methylenetetrahydrofolate c → 2 Dehydropantoate c + Tetrahydrofolate_c | cytosol | 2.1.2.11 | GenBank_3__methyl__2__oxobutanoate_hydroxymethyltransferase_Clo1313_1316 | -
NAMNPP: Nicotinic acid mononucleotide pyrophosphorylase | ATP_c + H2O_c + Niacin_c + 5-Phospho-alpha-D-ribose 1-diphosphate → ADP_c + H plus c + Nicotinate ribonucleotide c + Phosphate_c + PPi_c | cytosol | 2.4.2.11, 6.3.4.21 | GenBank_nicotinate_phosphoribosyltransferase_Clo1313_1082 | -
GTPDPDP: Guanosine-5'-triphosphate,3'-diphosphate diphosphatase | Guanosine 5 triphosphate 3 diphosphate c + H2O_c → Phosphate_c + Guanosine 3 5 bisdiphosphate c + H plus c | cytosol | 3.6.1.1, 3.6.1.40 | GenBank_Ppx/GppA_phosphatase_Clo1313_0165 | -
4HTHRS: 4-Hydroxy-L-threonine synthase | H2O_c + 4 Phosphonooxy threonine c → 4 Hydroxy L threonine c + Phosphate_c | cytosol | 4.2.3.1 | GenBank_threonine_synthase_Clo1313_0867 | -
E4PD: Erythrose 4-phosphate dehydrogenase | D Erythrose4 phosphate c + H2O_c + NAD_c → 4 Phosphoerythronate c + 2 H plus c + NADH_c | cytosol | 1.2.1.72 | - | -
PERD: Erythronate 4-phosphate (4per) dehydrogenase | 4 Phosphoerythronate c + NAD_c → H plus c + NADH_c + 2 Oxo 3 hydroxy 4 phosphobutanoate c | cytosol | 1.1.1.290 | - | -
OHPBAT: O-Phospho-4-hydroxy-L-threonine:2-oxoglutarate aminotransferase | 2 Oxoglutarate c + 4 Phosphonooxy threonine c ⇌ L Glutamate c + 2 Oxo 3 hydroxy 4 phosphobutanoate c | cytosol | 2.6.1.52 | GenBank_phosphoserine_aminotransferase_Clo1313_1931 | -
DHFS: Dihydrofolate synthase | ATP_c + Dihydropteroate_c + L Glutamate c → ADP_c + Dihydrofolate_c + H plus c + Phosphate_c | cytosol | 6.3.2.12, 6.3.2.17 | GenBank_FolC_bifunctional_protein_Clo1313_0864 | -
GTPCI: GTP cyclohydrolase I | GTP_c + H2O_c → 7 8 Dihydroneopterin 3 triphosphate c + Formate_c + H plus c | cytosol | 3.5.4.16 | GenBank_GTP_cyclohydrolase_I_Clo1313_2876 | -
PMEACPE: Pimeloyl-[ACP] methyl ester esterase | Pimeloyl-[acyl-carrier protein] methyl ester + H2O_c ⇌ Methanol_c + Pimeloyl-[acyl-carrier protein] | cytosol | 3.1.1.85 | GenBank_Carboxylesterase_Clo1313_2209 | -
AOXSr2: glutaryl-acp-methyl-ester:malonyl-ACP c-acetyltranferase (decarboxylating) | Pimeloyl-[acyl-carrier protein] + L Alanine c → 8 Amino 7 oxononanoate c + acyl carrier protein (ACP) + CO2_c | cytosol | 2.3.1.47 | GenBank_8__amino__7__oxononanoate_synthase_Clo1313_2210 | -
SHCHD2: Sirohydrochlorin dehydrogenase (NAD) | NAD_c + Dihydrosirohydrochlorin C42H40N4O16 → 2 H plus c + NADH_c + Sirochlorin_c | cytosol | 1.3.1.76 | GenBank_siroheme_synthase_Clo1313_0109 | -
ACPS1: Acyl-carrier protein synthase | apo ACP c + CoA_c → acyl carrier protein (ACP) + H plus c + Adenosine 3 5 bisphosphate c | cytosol | 2.7.8.7, 2.7.8.- | GenBank_4'__phosphopantetheinyl_transferase_Clo1313_1486 | -
PNTK: Pantothenate kinase | ATP_c + R-pantothenate → 4 phosphopantothenate c + ADP_c + H plus c | cytosol | 2.7.1.33 | GenBank_putative_transcriptional_acitvator,_Baf_family_Clo1313_0175 | -
PPNCL2: Phosphopantothenate-cysteine ligase | 4 phosphopantothenate c + CTP_c + L Cysteine c → R 4 Phosphopantothenoyl L cysteine c + CMP_c + H plus c + PPi_c | cytosol | 6.3.2.5 | GenBank_phosphopantothenoylcysteine_decarboxylase/phosphopantothenate/cysteine_ligase_Clo1313_0943 | -
DPCOAK: Dephospho-CoA kinase | ATP_c + Dephospho CoA c → ADP_c + CoA_c + H plus c | cytosol | 2.7.1.24 | GenBank_dephospho__CoA_kinase_Clo1313_1335 | -
GTPDPK: GTP diphosphokinase | ATP_c + GTP_c → AMP_c + Guanosine 5 triphosphate 3 diphosphate c + H plus c | cytosol | 2.7.6.5 | GenBank_pppGpp_synthetase_I,_SpoT/RelA_Clo1313_0909 | -
RNMK: Ribosylnicotinamide kinase | ATP_c + N Ribosylnicotinamide c → ADP_c + H plus c + Nicotinamide ribonucleotide c | cytosol | 2.7.1.22 | GenBank_cytidyltransferase__related_domain_protein_Clo1313_0365 | -
UPP3MT: Uroporphyrinogen methyltransferase | 2 S Adenosyl L methionine c + UroporphyrinogenIII_c → 2 S Adenosyl homocysteine c + H plus c + Dihydrosirohydrochlorin C42H40N4O16 | cytosol | 2.1.1.107 | GenBank_uroporphyrin__III_C__methyltransferase_Clo1313_0111 | -
DHNPA2r: Dihydroneopterin aldolase reversible | Dihydroneopterin_c → 6 hydroxymethyl dihydropterin c + Glycolaldehyde_c | cytosol | 4.1.2.25 | GenBank_dihydroneopterin_aldolase_Clo1313_0169 | -
QULNS: Quinolinate synthase | Glycerone phosphate c + Iminoaspartate_c → 2 H2O_c + H plus c + Phosphate_c + Quinolinate_c | cytosol | 2.5.1.72 | GenBank_quinolinate_synthetase_complex,_A_subunit_Clo1313_3019 | -
CDPMEK: 4-(cytidine 5'-diphospho)-2-C-methyl-D-erythritol kinase | 4 cytidine5 diphospho 2 C methyl D erythritol c + ATP_c → 2 phospho 4 cytidine5 diphospho 2 C methyl D erythritol c + ADP_c + H plus c | cytosol | 2.7.1.148 | GenBank_4__diphosphocytidyl__2C__methyl__D__erythritol_kinase_Clo1313_0034 | -
CPPPGO2: Oxygen Independent coproporphyrinogen-III oxidase | 2 S Adenosyl L methionine c + CoproporphyrinogenIII_c → 2 CO2_c + 2 5 Deoxyadenosine c + 2 L Methionine c + ProtoporphyrinogenIX_c | cytosol | 1.3.99.22 | GenBank_oxygen__independent_coproporphyrinogen_III_oxidase_Clo1313_0930 or GenBank_Coproporphyrinogen_dehydrogenase_Clo1313_0912 or GenBank_Radical_SAM_domain_protein_Clo1313_0137 or GenBank_Radical_SAM_domain_protein_Clo1313_0138 or GenBank_Radical_SAM_domain_protein_Clo1313_0139 or GenBank_Radical_SAM_domain_protein_Clo1313_0142 or GenBank_Radical_SAM_domain_protein_Clo1313_0152 or GenBank_Radical_SAM_domain_protein_Clo1313_0626 or GenBank_Radical_SAM_domain_protein_Clo1313_0658 or GenBank_Radical_SAM_domain_protein_Clo1313_0735 or GenBank_Radical_SAM_domain_protein_Clo1313_0948 or GenBank_Radical_SAM_domain_protein_Clo1313_1094 or GenBank_Radical_SAM_domain_protein_Clo1313_1119 or GenBank_Radical_SAM_domain_protein_Clo1313_1287 or GenBank_Radical_SAM_domain_protein_Clo1313_1312 or GenBank_Radical_SAM_domain_protein_Clo1313_1704 or GenBank_radical_SAM_domain__containing_protein_Clo1313_1814 or GenBank_Radical_SAM_domain_protein_Clo1313_1997 or GenBank_Radical_SAM_domain_protein_Clo1313_2077 or GenBank_Radical_SAM_domain_protein_Clo1313_2334 or GenBank_Radical_SAM_domain_protein_Clo1313_2531 | -
CBIAT: Cobinamide adenyltransferase | ATP_c + Cobinamide_c → Adenosyl cobinamide c + Triphosphate_c + 2 H plus c | cytosol | 2.5.1.17 | GenBank_ATP:corrinoid_adenosyltransferase_BtuR/CobO/CobP_Clo1313_1251 | -
DB4PS: 3,4-Dihydroxy-2-butanone-4-phosphate synthase | D Ribulose 5 phosphate c → 3 4 dihydroxy 2 butanone4 phosphate c + Formate_c + H plus c | cytosol | 4.1.99.12 | GenBank_3,4__dihydroxy__2__butanone_4__phosphate_synthase_Clo1313_2125 | -
RBFSb: Riboflavin synthase | 2 6 7 Dimethyl 8 1 D ribityllumazine c → 4 1 D Ribitylamino 5 aminouracil c + Riboflavin_c | cytosol | 2.5.1.9 | GenBank_riboflavin_synthase,_alpha_subunit_Clo1313_2126 | -
RBFK: Riboflavin kinase | ATP_c + Riboflavin_c → ADP_c + FMN_c + H plus c | cytosol | 2.7.1.26 | GenBank_riboflavin_biosynthesis_protein_RibF_Clo1313_1229 or GenBank_prolipoprotein_diacylglyceryl_transferase_Clo1313_1233 | -
ADCL: 4-aminobenzoate synthase | ADC_c → ABEE_c + H plus c + Pyruvate_c | cytosol | 4.1.3.38 | - | -
DHPS2_1: Dihydropteroate synthase | ABEE_c + 2 Amino 4 hydroxy 6 hydroxymethyl 7 8 dihydropteridinediphosphate c → Dihydropteroate_c + H plus c + PPi_c | cytosol | 2.5.1.15 | GenBank_dihydropteroate_synthase_Clo1313_0168 | -

Genes: GenBank_Porphobilinogen_synthase_Clo1313_0112, GenBank_porphobilinogen_deaminase_Clo1313_0110, GenBank_cytidyltransferase__related_domain_protein_Clo1313_0365, GenBank_dephospho__CoA_kinase_Clo1313_1335, GenBank_nicotinate_nicotinamide_nucleotide_adenylyltransferase_Clo1313_1016, GenBank_riboflavin_biosynthesis_protein_RibF_Clo1313_1229, GenBank_pppGpp_synthetase_I,_SpoT/RelA_Clo1313_0909, GenBank_3,4__dihydroxy__2__butanone_4__phosphate_synthase_Clo1313_2125, GenBank_aspartate_1__decarboxylase_Clo1313_1318, GenBank_prolipoprotein_diacylglyceryl_transferase_Clo1313_1233, GenBank_dihydrofolate_reductase_region_Clo1313_1031, GenBank_dipicolinate_synthase_subunit_A_Clo1313_1801, GenBank_3__methyl__2__oxobutanoate_hydroxymethyltransferase_Clo1313_1316, GenBank_4'__phosphopantetheinyl_transferase_Clo1313_1486, GenBank_Polyprenyl_synthetase_Clo1313_1390, GenBank_nicotinate_phosphoribosyltransferase_Clo1313_1082, GenBank_FolC_bifunctional_protein_Clo1313_0864, GenBank_glutamate__1__semialdehyde__2,1__aminomutase_Clo1313_0113, GenBank_pantoate/beta__alanine_ligase_Clo1313_1317, GenBank_siroheme_synthase_Clo1313_0109, GenBank_putative_transcriptional_acitvator,_Baf_family_Clo1313_0175, GenBank_dihydropteroate_synthase_Clo1313_0168, GenBank_dethiobiotin_synthase_Clo1313_2211, GenBank_uroporphyrin__III_C__methyltransferase_Clo1313_0111, GenBank_8__amino__7__oxononanoate_synthase_Clo1313_2210, GenBank_adenosylmethionine__8__amino__7__oxononanoate_aminotransferase_Clo1313_2207, GenBank_phosphopantothenoylcysteine_decarboxylase/phosphopantothenate/cysteine_ligase_Clo1313_0943, GenBank_nicotinate__nucleotide_pyrophosphorylase_Clo1313_3017, GenBank_Ppx/GppA_phosphatase_Clo1313_0165, GenBank_riboflavin_biosynthesis_protein_RibD_Clo1313_2127, GenBank_dihydroneopterin_aldolase_Clo1313_0169, GenBank_Glutamyl__tRNA_reductase_Clo1313_0108, GenBank_nicotinate__nucleotide/dimethylbenzimidazole_phosphoribosyltransferase_Clo1313_0960, GenBank_quinolinate_synthetase_complex,_A_subunit_Clo1313_3019, GenBank_Phosphoglycerate_mutase_Clo1313_1517, GenBank_Phosphoglycerate_mutase_Clo1313_1271, GenBank_alpha__ribazole_phosphatase_Clo1313_0704, GenBank_Phosphoglycerate_mutase_Clo1313_0080, GenBank_phosphoserine_aminotransferase_Clo1313_1931, GenBank_threonine_synthase_Clo1313_0867, GenBank_Adenosylcobinamide__phosphate_guanylyltransferase_Clo1313_0702, GenBank_cobalamin_5'__phosphate_synthase_Clo1313_0703, GenBank_glutamyl__tRNA_synthetase_Clo1313_1578, GenBank_UbiA_prenyltransferase_Clo1313_0592, GenBank_4__diphosphocytidyl__2C__methyl__D__erythritol_kinase_Clo1313_0034, GenBank_deoxyxylulose__5__phosphate_synthase_Clo1313_1393, GenBank_undecaprenyl_diphosphate_synthase_Clo1313_1214, GenBank_oxygen__independent_coproporphyrinogen_III_oxidase_Clo1313_0930, GenBank_Coproporphyrinogen_dehydrogenase_Clo1313_0912, GenBank_Radical_SAM_domain_protein_Clo1313_0137, GenBank_Radical_SAM_domain_protein_Clo1313_0138, GenBank_Radical_SAM_domain_protein_Clo1313_0139, GenBank_Radical_SAM_domain_protein_Clo1313_0142, GenBank_Radical_SAM_domain_protein_Clo1313_0152, GenBank_Radical_SAM_domain_protein_Clo1313_0626, GenBank_Radical_SAM_domain_protein_Clo1313_0658, GenBank_Radical_SAM_domain_protein_Clo1313_0735, GenBank_Radical_SAM_domain_protein_Clo1313_0948, GenBank_Radical_SAM_domain_protein_Clo1313_1094, GenBank_Radical_SAM_domain_protein_Clo1313_1119, GenBank_Radical_SAM_domain_protein_Clo1313_1287, GenBank_Radical_SAM_domain_protein_Clo1313_1312, GenBank_Radical_SAM_domain_protein_Clo1313_1704, GenBank_radical_SAM_domain__containing_protein_Clo1313_1814, GenBank_Radical_SAM_domain_protein_Clo1313_1997, GenBank_Radical_SAM_domain_protein_Clo1313_2077, GenBank_Radical_SAM_domain_protein_Clo1313_2334, GenBank_Radical_SAM_domain_protein_Clo1313_2531, GenBank_ATP:corrinoid_adenosyltransferase_BtuR/CobO/CobP_Clo1313_1251, GenBank_hydroxymethylbutenyl_pyrophosphate_reductase_Clo1313_1510, GenBank_Polyprenyl_synthetase_Clo1313_1673, GenBank_riboflavin_synthase,_alpha_subunit_Clo1313_2126, GenBank_GTP_cyclohydrolase_I_Clo1313_2876, GenBank_Carboxylesterase_Clo1313_2209, GenBank_polynucleotide_adenylyltransferase/metal_dependent_phosphohydrolase_Clo1313_0859, GenBank_HAD_superfamily_subfamily_IIIA_phosphatase,_TIGR01668_Clo1313_1365, GenBank_CBS_domain_containing_protein_Clo1313_1539